A KEGG organism pathway
Organism: Rickettsia prowazekii Katsinyian (Prokaryotes > Bacteria > Alphaproteobacteria > Rickettsia)
Genes are placed on KEGG's reference pathway by orthology. The organism may not use every step.

Reactions:
* L-Methionine => S-Adenosyl-L-methionine. Orthophosphate + Diphosphate + S-Adenosyl-L-methionine <=> ATP + L-Methionine + H2O (R00177, EC 2.5.1.6). Catalysed by S-adenosylmethionine synthetase: M9Y_03770.
* cis-beta-D-Glucosyl-2-hydroxycinnamate => cis-2-Hydroxycinnamate. cis-beta-D-Glucosyl-2-hydroxycinnamate + H2O <=> cis-2-Hydroxycinnamate + D-Glucose (R04998, EC 3.2.1.21). Catalysed by beta-glucosidase: M9Y_03390.

This pathway is Biosynthesis of various plant secondary metabolites - Rickettsia prowazekii Katsinyian.
KEGG pathway rps00999
Class: Metabolism > Biosynthesis of other secondary metabolites
